mcadre_results (LewisLabUCSD/iCHO3K): Purine Catabolism
Organism: Homo sapiens
11 reactions and 6 genes.

1. Adenosine deaminase (ADA), EC 3.5.4.4
   Adenosine + H2O + H+ => Inosine + Ammonium  (cytosol)
   Genes: ADA

2. purine-nucleoside phosphorylase (Inosine) (PUNP5), EC 2.4.2.1, 2.4.2.15
   Inosine + Phosphate <=> Hypoxanthine + alpha-D-Ribose 1-phosphate  (cytosol)
   Genes: PNP

3. purine-nucleoside phosphorylase (Deoxyinosine) (PUNP6), EC 2.4.2.1, 2.4.2.4
   Deoxyinosine + Phosphate <=> 2-Deoxy-D-ribose 1-phosphate + Hypoxanthine  (cytosol)
   Genes: PNP

4. purine-nucleoside phosphorylase (Deoxyadenosine) (PUNP2), EC 2.4.2.1
   Deoxyadenosine + Phosphate <=> 2-Deoxy-D-ribose 1-phosphate + Adenine  (cytosol)
   Genes: PNP

5. purine-nucleoside phosphorylase (Deoxyguanosine) (PUNP4), EC 2.4.2.1, 2.4.2.4
   Deoxyguanosine + Phosphate <=> 2-Deoxy-D-ribose 1-phosphate + Guanine  (cytosol)
   Genes: PNP

6. guanine deaminase (GUAD), EC 3.5.4.3
   Guanine + H2O + H+ => Ammonium + Xanthine  (cytosol)
   Genes: GDA

7. purine-nucleoside phosphorylase (Guanosine) (PUNP3), EC 2.4.2.1, 2.4.2.15
   Guanosine + Phosphate <=> Guanine + alpha-D-Ribose 1-phosphate  (cytosol)
   Genes: PNP

8. 5'-nucleotidase (IMP) (NTD11), EC 3.1.3.5, 3.1.3.99
   H2O + IMP => Inosine + Phosphate  (cytosol)
   Genes: (NT5C2) or (NT5C1B) or (NT5C1B)

9. xanthine oxidase (XAO2x), EC 1.17.3.2
   H2O + Hypoxanthine + O2 => Hydrogen peroxide + Xanthine  (peroxisome)
   Genes: XDH

10. xanthine dehydrogenase, peroxisomal (XANDp), EC 1.17.1.4
   H2O + NAD+ + Xanthine => H+ + NADH + Urate  (peroxisome)
   Genes: XDH

11. xanthine  oxidase,peroxisomal (XAOx), EC 1.17.3.2
   H2O + O2 + Xanthine => Hydrogen peroxide + Urate  (peroxisome)
   Genes: XDH

Genes: ADA, GDA, NT5C2, NT5C1B, PNP, XDH